Steroid degradation in Stenotrophomonas maltophilia (strain R551-3)
Subsystem of Path2Models BMID000000141139, a genome-scale metabolic model of Stenotrophomonas maltophilia (strain R551-3). It holds 10 reactions and 1 gene.
The model assigns no subsystems; reactions are grouped by the KEGG pathway of their KEGG reaction, so a group may be only a fragment of its pathway. Arrows are two-way because the pipeline did not curate directions.

1. 3-Oxo-5alpha-steroid:(acceptor) delta4-oxidoreductase, EC 1.3.99.5
   5alpha-androstane-3,17-dione + an oxidized electron acceptor ⇌ androstenedione + AH2  (intracellular)

2. androstenedione:acceptor Delta1-oxidoreductase, EC 1.3.99.4
   androstenedione + an oxidized electron acceptor ⇌ AH2 + androsta-1,4-diene-3,17-dione  (intracellular)

3. androsta-1,4-diene-3,17-dione,NADH:oxygen oxidoreductase (9alpha-hydroxylating), EC 1.14.13.142
   H2O + 9alpha-hydroxyandrosta-1,4-diene-3,17-dione + NAD(+) ⇌ H(+) + NADH(2-) + androsta-1,4-diene-3,17-dione + dioxygen  (intracellular)

4. dehydroepiandrosterone:NAD+ oxidoreductase, EC 1.1.1.145, 1.1.1.51
   H(+) + NADH(2-) + 5-androstene-3,17-dione ⇌ dehydroepiandrosterone + NAD(+)  (intracellular)
   Genes: MetaCyc_GH1H_171_MONOMER

5. cholest-4-en-3-one,NADH:oxygen oxidoreductase (26-hydroxylating), EC 1.14.13.141
   H2O + 3-oxocholest-4-en-26-ol + NAD(+) ⇌ H(+) + NADH(2-) + dioxygen + cholest-4-en-3-one  (intracellular)

6. 3,4-Dihydroxy-9,10-secoandrosta-1,3,5(10)-triene-9,17-dione:oxygen 4,5-oxidoreductase (decyclizing), EC 1.13.11.25
   H(+) + 3-Hydroxy-5,9,17-trioxo-4,5:9,10-disecoandrosta-1(10),2-dien-4-oate ⇌ 3,4-dihydroxy-9,10-secoandrosta-1,3,5(10)-triene-9,17-dione + dioxygen  (intracellular)

7. 3-hydroxy-9,10-secoandrosta-1,3,5(10)-triene-9,17-dione,FMNH2:oxygen oxidoreductase, EC 1.14.14.12
   H(+) + H2O + 3,4-dihydroxy-9,10-secoandrosta-1,3,5(10)-triene-9,17-dione + flavin mononucleotide ⇌ FMNH2 + dioxygen + 3-hydroxy-9,10-secoandrosta-1,3,5(10)-triene-9,17-dione  (intracellular)

8. R09885
   3-hydroxy-9,10-secoandrosta-1,3,5(10)-triene-9,17-dione ⇌ 9alpha-hydroxyandrosta-1,4-diene-3,17-dione  (intracellular)

9. Testosterone:NADP+ 17-oxidoreductase, EC 1.1.1.239, 1.1.1.51, 1.1.1.62, 1.1.1.63, 1.1.1.64
   H(+) + androstenedione + NADPH ⇌ testosterone + NADP(+)  (intracellular)
   Genes: MetaCyc_GH1H_171_MONOMER

10. 4,5:9,10-diseco-3-hydroxy-5,9,17-trioxoandrosta-1(10),2-diene-4-oate hydrolase ( (2Z,4Z)-2-hydroxyhexa-2,4-dienoate-forming), EC 3.7.1.17
   H2O + 3-Hydroxy-5,9,17-trioxo-4,5:9,10-disecoandrosta-1(10),2-dien-4-oate ⇌ H(+) + 2-Hydroxy-cis-hex-2,4-dienoate + 9,17-dioxo-1,2,3,4,10,19-hexanorandrostan-5-oate  (intracellular)